One subsystem of Gut microbiome atlas model msp_0036, a genome-scale metabolic model of Bacteroides eggerthii (metagenomic species pangenome msp_0036): 13 reactions.
The model file names no subsystems; reactions are grouped by the subsystem or pathway that their identifiers have in BiGG, VMH, KEGG or MetaCyc, so a group may be only a fragment of its pathway.

1. hydrogen-peroxide:hydrogen-peroxide oxidoreductase, EC 1.11.1.6
   2 H2O2 -> 2 H2O + O2  (cytosol)

2. (R,R)-Tartrate hydro-lyase, EC 4.2.1.32, 4.2.1.81
   Tartrate -> H2O + Oxaloacetate  (cytosol)

3. 4-Hydroxy-2-oxoglutarate glyoxylate-lyase, EC 4.1.3.16, 4.1.1.3, 4.1.2.14
   4-Hydroxy-2-oxoglutarate -> Pyruvate + Glyoxalate  (cytosol)

4. Glycolate:NADP+ oxidoreductase, EC 1.1.1.79, 1.1.1.26
   NADPH + Glyoxalate + H+ -> NADP + Glycolate  (cytosol)

5. (S)-2-Hydroxy-acid:oxygen 2-oxidoreductase, EC 1.1.3.15
   O2 + Glycolate -> H2O2 + Glyoxalate  (cytosol)

6. Glycolate:NAD+ oxidoreductase, EC 1.1.1.26, 1.1.1.29
   NADH + Glyoxalate + H+ -> NAD + Glycolate  (cytosol)

7. 10-Formyltetrahydrofolate amidohydrolase, EC 3.5.1.10
   H2O + 10-Formyltetrahydrofolate -> Formate + H+ + Tetrahydrofolate  (cytosol)

8. Formate:NAD+ oxidoreductase, EC 1.2.1.2
   NAD + Formate -> NADH + CO2  (cytosol)

9. glycine synthase, EC 2.1.2.10
   NAD + Glycine + Tetrahydrofolate <-> NADH + CO2 + NH3 + 5-10-Methylenetetrahydrofolate  (cytosol)

10. 2-Phosphoglycolate phosphohydrolase, EC 3.1.3.18
   H2O + 2-Phosphoglycolate -> Phosphate + H+ + Glycolate  (cytosol)

11. Glycol:NAD+ oxidoreductase, EC 1.1.1.77
   NAD + 1,2-Ethanediol <-> NADH + H+ + Glycolaldehyde  (cytosol)

12. glycolaldehyde:NAD+ oxidoreductase, EC 1.2.1.21
   H2O + NAD + Glycolaldehyde -> NADH + 2 H+ + Glycolate  (cytosol)

13. L-Glutamate:ferredoxin oxidoreductase (transaminating), EC 1.4.7.1
   2-Oxoglutarate + L-Glutamine + 2 H+ + 2 Reducedferredoxin -> 2 L-Glutamate + 2 Oxidizedferredoxin  (cytosol)

Subsystem: Glyoxylate and dicarboxylate metabolism